Reactions with no subsystem in Arabidopsis thaliana (part 8 of 14)
Subsystem of Model Exported from COBRA Toolbox (emilpaulitz/PCM), a genome-scale metabolic model of Arabidopsis thaliana. It holds 2315 reactions and 1010 genes.

- 4.8991e-06 prot_P60112 [cytosol] + 4.8991e-06 prot_P83483 [cytosol] + 4.8991e-06 prot_P92549 [cytosol] + 4.8991e-06 prot_Q04613 [cytosol] + 4.8991e-06 prot_Q96250 [cytosol] + 4.8991e-06 prot_Q96251 [cytosol] + 4.8991e-06 prot_Q96253 [cytosol] + 4.8991e-06 prot_Q9FT52 [cytosol] + 4.8991e-06 prot_P92547 [cytosol] + pmet_cplx5_m_REV [cytosol] -> Adenosine diphosphate [mitochondrion] + Orthophosphate [mitochondrion] + 3 H+ [intermembraneSpace]. ATP synthase (reversible) (No7), encoded by atp1 [ATMG01190] and AT5G08670 and ATP3 [AT2G33040] and ATP5 [AT5G13450] and AT1G51650 and ATMG01170 and ATMG00640 and ATMG01080 and ATPQ [AT3G52300].
- 4.8991e-06 prot_P60112 [cytosol] + 4.8991e-06 prot_P92549 [cytosol] + 4.8991e-06 prot_Q04613 [cytosol] + 4.8991e-06 prot_Q96250 [cytosol] + 4.8991e-06 prot_Q96251 [cytosol] + 4.8991e-06 prot_Q96253 [cytosol] + 4.8991e-06 prot_Q9FT52 [cytosol] + 4.8991e-06 prot_P83484 [cytosol] + 4.8991e-06 prot_P92547 [cytosol] + pmet_cplx5_m_REV [cytosol] -> Adenosine diphosphate [mitochondrion] + Orthophosphate [mitochondrion] + 3 H+ [intermembraneSpace]. ATP synthase (reversible) (No8), encoded by atp1 [ATMG01190] and AT5G08690 and ATP3 [AT2G33040] and ATP5 [AT5G13450] and AT1G51650 and ATMG01170 and ATMG00640 and ATMG01080 and ATPQ [AT3G52300].
- 4.8991e-06 prot_P60112 [cytosol] + 4.8991e-06 prot_P92549 [cytosol] + 4.8991e-06 prot_Q04613 [cytosol] + 4.8991e-06 prot_Q96250 [cytosol] + 4.8991e-06 prot_Q96251 [cytosol] + 4.8991e-06 prot_Q96253 [cytosol] + 4.8991e-06 prot_Q9FT52 [cytosol] + 4.8991e-06 prot_Q9C5A9 [cytosol] + 4.8991e-06 prot_P92547 [cytosol] + pmet_cplx5_m_REV [cytosol] -> Adenosine diphosphate [mitochondrion] + Orthophosphate [mitochondrion] + 3 H+ [intermembraneSpace]. ATP synthase (reversible) (No9), encoded by atp1 [ATMG01190] and AT5G08680 and ATP3 [AT2G33040] and ATP5 [AT5G13450] and AT1G51650 and ATMG01170 and ATMG00640 and ATMG01080 and ATPQ [AT3G52300].
- 4.8991e-06 prot_P60112 [cytosol] + 4.8991e-06 prot_P83483 [cytosol] + 4.8991e-06 prot_P92549 [cytosol] + 4.8991e-06 prot_Q04613 [cytosol] + 4.8991e-06 prot_Q96250 [cytosol] + 4.8991e-06 prot_Q96253 [cytosol] + 4.8991e-06 prot_Q9FT52 [cytosol] + 4.8991e-06 prot_Q96252 [cytosol] + 4.8991e-06 prot_P92547 [cytosol] + pmet_cplx5_m_REV [cytosol] -> Adenosine diphosphate [mitochondrion] + Orthophosphate [mitochondrion] + 3 H+ [intermembraneSpace]. ATP synthase (reversible) (No10), encoded by atp1 [ATMG01190] and AT5G08670 and ATP3 [AT2G33040] and AT5G47030 and AT1G51650 and ATMG01170 and ATMG00640 and ATMG01080 and ATPQ [AT3G52300].
- 4.8991e-06 prot_P60112 [cytosol] + 4.8991e-06 prot_P92549 [cytosol] + 4.8991e-06 prot_Q04613 [cytosol] + 4.8991e-06 prot_Q96250 [cytosol] + 4.8991e-06 prot_Q96253 [cytosol] + 4.8991e-06 prot_Q9FT52 [cytosol] + 4.8991e-06 prot_P83484 [cytosol] + 4.8991e-06 prot_Q96252 [cytosol] + 4.8991e-06 prot_P92547 [cytosol] + pmet_cplx5_m_REV [cytosol] -> Adenosine diphosphate [mitochondrion] + Orthophosphate [mitochondrion] + 3 H+ [intermembraneSpace]. ATP synthase (reversible) (No11), encoded by atp1 [ATMG01190] and AT5G08690 and ATP3 [AT2G33040] and AT5G47030 and AT1G51650 and ATMG01170 and ATMG00640 and ATMG01080 and ATPQ [AT3G52300].
- 4.8991e-06 prot_P60112 [cytosol] + 4.8991e-06 prot_P92549 [cytosol] + 4.8991e-06 prot_Q04613 [cytosol] + 4.8991e-06 prot_Q96250 [cytosol] + 4.8991e-06 prot_Q96253 [cytosol] + 4.8991e-06 prot_Q9FT52 [cytosol] + 4.8991e-06 prot_Q9C5A9 [cytosol] + 4.8991e-06 prot_Q96252 [cytosol] + 4.8991e-06 prot_P92547 [cytosol] + pmet_cplx5_m_REV [cytosol] -> Adenosine diphosphate [mitochondrion] + Orthophosphate [mitochondrion] + 3 H+ [intermembraneSpace]. ATP synthase (reversible) (No12), encoded by atp1 [ATMG01190] and AT5G08680 and ATP3 [AT2G33040] and AT5G47030 and AT1G51650 and ATMG01170 and ATMG00640 and ATMG01080 and ATPQ [AT3G52300].
- 4.8991e-06 prot_P60112 [cytosol] + 4.8991e-06 prot_P83483 [cytosol] + 4.8991e-06 prot_P92549 [cytosol] + 4.8991e-06 prot_Q96250 [cytosol] + 4.8991e-06 prot_Q96251 [cytosol] + 4.8991e-06 prot_Q96253 [cytosol] + 4.8991e-06 prot_Q9FT52 [cytosol] + pmet_cplx5_m_REV [cytosol] -> Adenosine diphosphate [mitochondrion] + Orthophosphate [mitochondrion] + 3 H+ [intermembraneSpace]. ATP synthase (reversible) (No13), encoded by atp1 [ATMG01190] and AT5G08670 and ATP3 [AT2G33040] and ATP5 [AT5G13450] and AT1G51650 and ATMG01080 and ATPQ [AT3G52300].
- 4.8991e-06 prot_P60112 [cytosol] + 4.8991e-06 prot_P92549 [cytosol] + 4.8991e-06 prot_Q96250 [cytosol] + 4.8991e-06 prot_Q96251 [cytosol] + 4.8991e-06 prot_Q96253 [cytosol] + 4.8991e-06 prot_Q9FT52 [cytosol] + 4.8991e-06 prot_P83484 [cytosol] + pmet_cplx5_m_REV [cytosol] -> Adenosine diphosphate [mitochondrion] + Orthophosphate [mitochondrion] + 3 H+ [intermembraneSpace]. ATP synthase (reversible) (No14), encoded by atp1 [ATMG01190] and AT5G08690 and ATP3 [AT2G33040] and ATP5 [AT5G13450] and AT1G51650 and ATMG01080 and ATPQ [AT3G52300].
- 4.8991e-06 prot_P60112 [cytosol] + 4.8991e-06 prot_P92549 [cytosol] + 4.8991e-06 prot_Q96250 [cytosol] + 4.8991e-06 prot_Q96251 [cytosol] + 4.8991e-06 prot_Q96253 [cytosol] + 4.8991e-06 prot_Q9FT52 [cytosol] + 4.8991e-06 prot_Q9C5A9 [cytosol] + pmet_cplx5_m_REV [cytosol] -> Adenosine diphosphate [mitochondrion] + Orthophosphate [mitochondrion] + 3 H+ [intermembraneSpace]. ATP synthase (reversible) (No15), encoded by atp1 [ATMG01190] and AT5G08680 and ATP3 [AT2G33040] and ATP5 [AT5G13450] and AT1G51650 and ATMG01080 and ATPQ [AT3G52300].
- 4.8991e-06 prot_P60112 [cytosol] + 4.8991e-06 prot_P83483 [cytosol] + 4.8991e-06 prot_P92549 [cytosol] + 4.8991e-06 prot_Q96250 [cytosol] + 4.8991e-06 prot_Q96253 [cytosol] + 4.8991e-06 prot_Q9FT52 [cytosol] + 4.8991e-06 prot_Q96252 [cytosol] + pmet_cplx5_m_REV [cytosol] -> Adenosine diphosphate [mitochondrion] + Orthophosphate [mitochondrion] + 3 H+ [intermembraneSpace]. ATP synthase (reversible) (No16), encoded by atp1 [ATMG01190] and AT5G08670 and ATP3 [AT2G33040] and AT5G47030 and AT1G51650 and ATMG01080 and ATPQ [AT3G52300].
- 4.8991e-06 prot_P60112 [cytosol] + 4.8991e-06 prot_P92549 [cytosol] + 4.8991e-06 prot_Q96250 [cytosol] + 4.8991e-06 prot_Q96253 [cytosol] + 4.8991e-06 prot_Q9FT52 [cytosol] + 4.8991e-06 prot_P83484 [cytosol] + 4.8991e-06 prot_Q96252 [cytosol] + pmet_cplx5_m_REV [cytosol] -> Adenosine diphosphate [mitochondrion] + Orthophosphate [mitochondrion] + 3 H+ [intermembraneSpace]. ATP synthase (reversible) (No17), encoded by atp1 [ATMG01190] and AT5G08690 and ATP3 [AT2G33040] and AT5G47030 and AT1G51650 and ATMG01080 and ATPQ [AT3G52300].
- 4.8991e-06 prot_P60112 [cytosol] + 4.8991e-06 prot_P92549 [cytosol] + 4.8991e-06 prot_Q96250 [cytosol] + 4.8991e-06 prot_Q96253 [cytosol] + 4.8991e-06 prot_Q9FT52 [cytosol] + 4.8991e-06 prot_Q9C5A9 [cytosol] + 4.8991e-06 prot_Q96252 [cytosol] + pmet_cplx5_m_REV [cytosol] -> Adenosine diphosphate [mitochondrion] + Orthophosphate [mitochondrion] + 3 H+ [intermembraneSpace]. ATP synthase (reversible) (No18), encoded by atp1 [ATMG01190] and AT5G08680 and ATP3 [AT2G33040] and AT5G47030 and AT1G51650 and ATMG01080 and ATPQ [AT3G52300].
- 4.8991e-06 prot_P60112 [cytosol] + 4.8991e-06 prot_P83483 [cytosol] + 4.8991e-06 prot_P92549 [cytosol] + 4.8991e-06 prot_Q96250 [cytosol] + 4.8991e-06 prot_Q96251 [cytosol] + 4.8991e-06 prot_Q96253 [cytosol] + 4.8991e-06 prot_Q9FT52 [cytosol] + 4.8991e-06 prot_P92547 [cytosol] + pmet_cplx5_m_REV [cytosol] -> Adenosine diphosphate [mitochondrion] + Orthophosphate [mitochondrion] + 3 H+ [intermembraneSpace]. ATP synthase (reversible) (No19), encoded by atp1 [ATMG01190] and AT5G08670 and ATP3 [AT2G33040] and ATP5 [AT5G13450] and AT1G51650 and ATMG01170 and ATMG01080 and ATPQ [AT3G52300].
- 4.8991e-06 prot_P60112 [cytosol] + 4.8991e-06 prot_P92549 [cytosol] + 4.8991e-06 prot_Q96250 [cytosol] + 4.8991e-06 prot_Q96251 [cytosol] + 4.8991e-06 prot_Q96253 [cytosol] + 4.8991e-06 prot_Q9FT52 [cytosol] + 4.8991e-06 prot_P83484 [cytosol] + 4.8991e-06 prot_P92547 [cytosol] + pmet_cplx5_m_REV [cytosol] -> Adenosine diphosphate [mitochondrion] + Orthophosphate [mitochondrion] + 3 H+ [intermembraneSpace]. ATP synthase (reversible) (No20), encoded by atp1 [ATMG01190] and AT5G08690 and ATP3 [AT2G33040] and ATP5 [AT5G13450] and AT1G51650 and ATMG01170 and ATMG01080 and ATPQ [AT3G52300].
- 4.8991e-06 prot_P60112 [cytosol] + 4.8991e-06 prot_P92549 [cytosol] + 4.8991e-06 prot_Q96250 [cytosol] + 4.8991e-06 prot_Q96251 [cytosol] + 4.8991e-06 prot_Q96253 [cytosol] + 4.8991e-06 prot_Q9FT52 [cytosol] + 4.8991e-06 prot_Q9C5A9 [cytosol] + 4.8991e-06 prot_P92547 [cytosol] + pmet_cplx5_m_REV [cytosol] -> Adenosine diphosphate [mitochondrion] + Orthophosphate [mitochondrion] + 3 H+ [intermembraneSpace]. ATP synthase (reversible) (No21), encoded by atp1 [ATMG01190] and AT5G08680 and ATP3 [AT2G33040] and ATP5 [AT5G13450] and AT1G51650 and ATMG01170 and ATMG01080 and ATPQ [AT3G52300].
- 4.8991e-06 prot_P60112 [cytosol] + 4.8991e-06 prot_P83483 [cytosol] + 4.8991e-06 prot_P92549 [cytosol] + 4.8991e-06 prot_Q96250 [cytosol] + 4.8991e-06 prot_Q96253 [cytosol] + 4.8991e-06 prot_Q9FT52 [cytosol] + 4.8991e-06 prot_Q96252 [cytosol] + 4.8991e-06 prot_P92547 [cytosol] + pmet_cplx5_m_REV [cytosol] -> Adenosine diphosphate [mitochondrion] + Orthophosphate [mitochondrion] + 3 H+ [intermembraneSpace]. ATP synthase (reversible) (No22), encoded by atp1 [ATMG01190] and AT5G08670 and ATP3 [AT2G33040] and AT5G47030 and AT1G51650 and ATMG01170 and ATMG01080 and ATPQ [AT3G52300].
- 4.8991e-06 prot_P60112 [cytosol] + 4.8991e-06 prot_P92549 [cytosol] + 4.8991e-06 prot_Q96250 [cytosol] + 4.8991e-06 prot_Q96253 [cytosol] + 4.8991e-06 prot_Q9FT52 [cytosol] + 4.8991e-06 prot_P83484 [cytosol] + 4.8991e-06 prot_Q96252 [cytosol] + 4.8991e-06 prot_P92547 [cytosol] + pmet_cplx5_m_REV [cytosol] -> Adenosine diphosphate [mitochondrion] + Orthophosphate [mitochondrion] + 3 H+ [intermembraneSpace]. ATP synthase (reversible) (No23), encoded by atp1 [ATMG01190] and AT5G08690 and ATP3 [AT2G33040] and AT5G47030 and AT1G51650 and ATMG01170 and ATMG01080 and ATPQ [AT3G52300].
- 4.8991e-06 prot_P60112 [cytosol] + 4.8991e-06 prot_P92549 [cytosol] + 4.8991e-06 prot_Q96250 [cytosol] + 4.8991e-06 prot_Q96253 [cytosol] + 4.8991e-06 prot_Q9FT52 [cytosol] + 4.8991e-06 prot_Q9C5A9 [cytosol] + 4.8991e-06 prot_Q96252 [cytosol] + 4.8991e-06 prot_P92547 [cytosol] + pmet_cplx5_m_REV [cytosol] -> Adenosine diphosphate [mitochondrion] + Orthophosphate [mitochondrion] + 3 H+ [intermembraneSpace]. ATP synthase (reversible) (No24), encoded by atp1 [ATMG01190] and AT5G08680 and ATP3 [AT2G33040] and AT5G47030 and AT1G51650 and ATMG01170 and ATMG01080 and ATPQ [AT3G52300].
- 4.47 prot_pool -> in the cytosol. draw_prot_P60129, encoded by psbL [ArthCp037].
- 23.6793 prot_pool -> prot_P60497 in the cytosol. draw_prot_P60497, encoded by unknown_2.
- 57.9958 prot_pool -> prot_P60620 in the cytosol. draw_prot_P60620, encoded by unknown_3.
- 3.1698 prot_pool -> in the cytosol. draw_prot_P61039, encoded by petN [ArthCp015].
- 3.8216 prot_pool -> in the cytosol. draw_prot_P61839, encoded by psbT [ArthCp050].
- 9.0384 prot_pool -> in the cytosol. draw_prot_P62090, encoded by psaC [ArthCp075].
- 4.4242 prot_pool -> in the cytosol. draw_prot_P62095, encoded by psbF [ArthCp038].
- 4.1678 prot_pool -> in the cytosol. draw_prot_P62100, encoded by psbI [ArthCp006].
- 3.7825 prot_pool -> in the cytosol. draw_prot_P62109, encoded by psbM [ArthCp016].
- 4.7222 prot_pool -> in the cytosol. draw_prot_P62113, encoded by psbN [ArthCp051].
- 36.1512 prot_pool -> prot_P68209 in the cytosol. draw_prot_P68209, encoded by AT5G08300.
- 59.6705 prot_pool -> prot_P83483 in the cytosol. draw_prot_P83483, encoded by AT5G08670.
- pmet_cplx5_m [mitochondrion] + 6.1866e-07 prot_P83483 [cytosol] + 6.1866e-07 prot_P92549 [cytosol] + 6.1866e-07 prot_Q04613 [cytosol] + 6.1866e-07 prot_Q96250 [cytosol] + 6.1866e-07 prot_Q96251 [cytosol] + 6.1866e-07 prot_Q96253 [cytosol] + 6.1866e-07 prot_Q9FT52 [cytosol] -> 2 H+ [mitochondrion] + H2O [mitochondrion] + Adenosine triphosphate [mitochondrion]. ATP synthase (No25), encoded by atp1 [ATMG01190] and AT5G08670 and ATP3 [AT2G33040] and ATP5 [AT5G13450] and AT1G51650 and ATMG00640 and ATPQ [AT3G52300].
- pmet_cplx5_m [mitochondrion] + 6.1866e-07 prot_P83483 [cytosol] + 6.1866e-07 prot_P92549 [cytosol] + 6.1866e-07 prot_Q04613 [cytosol] + 6.1866e-07 prot_Q96250 [cytosol] + 6.1866e-07 prot_Q96253 [cytosol] + 6.1866e-07 prot_Q9FT52 [cytosol] + 6.1866e-07 prot_Q96252 [cytosol] -> 2 H+ [mitochondrion] + H2O [mitochondrion] + Adenosine triphosphate [mitochondrion]. ATP synthase (No28), encoded by atp1 [ATMG01190] and AT5G08670 and ATP3 [AT2G33040] and AT5G47030 and AT1G51650 and ATMG00640 and ATPQ [AT3G52300].
- pmet_cplx5_m [mitochondrion] + 6.1866e-07 prot_P83483 [cytosol] + 6.1866e-07 prot_P92549 [cytosol] + 6.1866e-07 prot_Q04613 [cytosol] + 6.1866e-07 prot_Q96250 [cytosol] + 6.1866e-07 prot_Q96251 [cytosol] + 6.1866e-07 prot_Q96253 [cytosol] + 6.1866e-07 prot_Q9FT52 [cytosol] + 6.1866e-07 prot_P92547 [cytosol] -> 2 H+ [mitochondrion] + H2O [mitochondrion] + Adenosine triphosphate [mitochondrion]. ATP synthase (No31), encoded by atp1 [ATMG01190] and AT5G08670 and ATP3 [AT2G33040] and ATP5 [AT5G13450] and AT1G51650 and ATMG01170 and ATMG00640 and ATPQ [AT3G52300].
- pmet_cplx5_m [mitochondrion] + 6.1866e-07 prot_P83483 [cytosol] + 6.1866e-07 prot_P92549 [cytosol] + 6.1866e-07 prot_Q04613 [cytosol] + 6.1866e-07 prot_Q96250 [cytosol] + 6.1866e-07 prot_Q96253 [cytosol] + 6.1866e-07 prot_Q9FT52 [cytosol] + 6.1866e-07 prot_Q96252 [cytosol] + 6.1866e-07 prot_P92547 [cytosol] -> 2 H+ [mitochondrion] + H2O [mitochondrion] + Adenosine triphosphate [mitochondrion]. ATP synthase (No34), encoded by atp1 [ATMG01190] and AT5G08670 and ATP3 [AT2G33040] and AT5G47030 and AT1G51650 and ATMG01170 and ATMG00640 and ATPQ [AT3G52300].
- pmet_cplx5_m [mitochondrion] + 6.1866e-07 prot_P83483 [cytosol] + 6.1866e-07 prot_P92549 [cytosol] + 6.1866e-07 prot_Q96250 [cytosol] + 6.1866e-07 prot_Q96251 [cytosol] + 6.1866e-07 prot_Q96253 [cytosol] + 6.1866e-07 prot_Q9FT52 [cytosol] -> 2 H+ [mitochondrion] + H2O [mitochondrion] + Adenosine triphosphate [mitochondrion]. ATP synthase (No37), encoded by atp1 [ATMG01190] and AT5G08670 and ATP3 [AT2G33040] and ATP5 [AT5G13450] and AT1G51650 and ATPQ [AT3G52300].
- pmet_cplx5_m [mitochondrion] + 6.1866e-07 prot_P83483 [cytosol] + 6.1866e-07 prot_P92549 [cytosol] + 6.1866e-07 prot_Q96250 [cytosol] + 6.1866e-07 prot_Q96253 [cytosol] + 6.1866e-07 prot_Q9FT52 [cytosol] + 6.1866e-07 prot_Q96252 [cytosol] -> 2 H+ [mitochondrion] + H2O [mitochondrion] + Adenosine triphosphate [mitochondrion]. ATP synthase (No40), encoded by atp1 [ATMG01190] and AT5G08670 and ATP3 [AT2G33040] and AT5G47030 and AT1G51650 and ATPQ [AT3G52300].
- pmet_cplx5_m [mitochondrion] + 6.1866e-07 prot_P83483 [cytosol] + 6.1866e-07 prot_P92549 [cytosol] + 6.1866e-07 prot_Q96250 [cytosol] + 6.1866e-07 prot_Q96251 [cytosol] + 6.1866e-07 prot_Q96253 [cytosol] + 6.1866e-07 prot_Q9FT52 [cytosol] + 6.1866e-07 prot_P92547 [cytosol] -> 2 H+ [mitochondrion] + H2O [mitochondrion] + Adenosine triphosphate [mitochondrion]. ATP synthase (No43), encoded by atp1 [ATMG01190] and AT5G08670 and ATP3 [AT2G33040] and ATP5 [AT5G13450] and AT1G51650 and ATMG01170 and ATPQ [AT3G52300].
- pmet_cplx5_m [mitochondrion] + 6.1866e-07 prot_P83483 [cytosol] + 6.1866e-07 prot_P92549 [cytosol] + 6.1866e-07 prot_Q96250 [cytosol] + 6.1866e-07 prot_Q96253 [cytosol] + 6.1866e-07 prot_Q9FT52 [cytosol] + 6.1866e-07 prot_Q96252 [cytosol] + 6.1866e-07 prot_P92547 [cytosol] -> 2 H+ [mitochondrion] + H2O [mitochondrion] + Adenosine triphosphate [mitochondrion]. ATP synthase (No46), encoded by atp1 [ATMG01190] and AT5G08670 and ATP3 [AT2G33040] and AT5G47030 and AT1G51650 and ATMG01170 and ATPQ [AT3G52300].
- 4.8991e-06 prot_P83483 [cytosol] + 4.8991e-06 prot_P92549 [cytosol] + 4.8991e-06 prot_Q04613 [cytosol] + 4.8991e-06 prot_Q96250 [cytosol] + 4.8991e-06 prot_Q96251 [cytosol] + 4.8991e-06 prot_Q96253 [cytosol] + 4.8991e-06 prot_Q9FT52 [cytosol] + pmet_cplx5_m_REV [cytosol] -> Adenosine diphosphate [mitochondrion] + Orthophosphate [mitochondrion] + 3 H+ [intermembraneSpace]. ATP synthase (reversible) (No25), encoded by atp1 [ATMG01190] and AT5G08670 and ATP3 [AT2G33040] and ATP5 [AT5G13450] and AT1G51650 and ATMG00640 and ATPQ [AT3G52300].
- 4.8991e-06 prot_P83483 [cytosol] + 4.8991e-06 prot_P92549 [cytosol] + 4.8991e-06 prot_Q04613 [cytosol] + 4.8991e-06 prot_Q96250 [cytosol] + 4.8991e-06 prot_Q96253 [cytosol] + 4.8991e-06 prot_Q9FT52 [cytosol] + 4.8991e-06 prot_Q96252 [cytosol] + pmet_cplx5_m_REV [cytosol] -> Adenosine diphosphate [mitochondrion] + Orthophosphate [mitochondrion] + 3 H+ [intermembraneSpace]. ATP synthase (reversible) (No28), encoded by atp1 [ATMG01190] and AT5G08670 and ATP3 [AT2G33040] and AT5G47030 and AT1G51650 and ATMG00640 and ATPQ [AT3G52300].
- 4.8991e-06 prot_P83483 [cytosol] + 4.8991e-06 prot_P92549 [cytosol] + 4.8991e-06 prot_Q04613 [cytosol] + 4.8991e-06 prot_Q96250 [cytosol] + 4.8991e-06 prot_Q96251 [cytosol] + 4.8991e-06 prot_Q96253 [cytosol] + 4.8991e-06 prot_Q9FT52 [cytosol] + 4.8991e-06 prot_P92547 [cytosol] + pmet_cplx5_m_REV [cytosol] -> Adenosine diphosphate [mitochondrion] + Orthophosphate [mitochondrion] + 3 H+ [intermembraneSpace]. ATP synthase (reversible) (No31), encoded by atp1 [ATMG01190] and AT5G08670 and ATP3 [AT2G33040] and ATP5 [AT5G13450] and AT1G51650 and ATMG01170 and ATMG00640 and ATPQ [AT3G52300].
- 4.8991e-06 prot_P83483 [cytosol] + 4.8991e-06 prot_P92549 [cytosol] + 4.8991e-06 prot_Q04613 [cytosol] + 4.8991e-06 prot_Q96250 [cytosol] + 4.8991e-06 prot_Q96253 [cytosol] + 4.8991e-06 prot_Q9FT52 [cytosol] + 4.8991e-06 prot_Q96252 [cytosol] + 4.8991e-06 prot_P92547 [cytosol] + pmet_cplx5_m_REV [cytosol] -> Adenosine diphosphate [mitochondrion] + Orthophosphate [mitochondrion] + 3 H+ [intermembraneSpace]. ATP synthase (reversible) (No34), encoded by atp1 [ATMG01190] and AT5G08670 and ATP3 [AT2G33040] and AT5G47030 and AT1G51650 and ATMG01170 and ATMG00640 and ATPQ [AT3G52300].
- 4.8991e-06 prot_P83483 [cytosol] + 4.8991e-06 prot_P92549 [cytosol] + 4.8991e-06 prot_Q96250 [cytosol] + 4.8991e-06 prot_Q96251 [cytosol] + 4.8991e-06 prot_Q96253 [cytosol] + 4.8991e-06 prot_Q9FT52 [cytosol] + pmet_cplx5_m_REV [cytosol] -> Adenosine diphosphate [mitochondrion] + Orthophosphate [mitochondrion] + 3 H+ [intermembraneSpace]. ATP synthase (reversible) (No37), encoded by atp1 [ATMG01190] and AT5G08670 and ATP3 [AT2G33040] and ATP5 [AT5G13450] and AT1G51650 and ATPQ [AT3G52300].
- 4.8991e-06 prot_P83483 [cytosol] + 4.8991e-06 prot_P92549 [cytosol] + 4.8991e-06 prot_Q96250 [cytosol] + 4.8991e-06 prot_Q96253 [cytosol] + 4.8991e-06 prot_Q9FT52 [cytosol] + 4.8991e-06 prot_Q96252 [cytosol] + pmet_cplx5_m_REV [cytosol] -> Adenosine diphosphate [mitochondrion] + Orthophosphate [mitochondrion] + 3 H+ [intermembraneSpace]. ATP synthase (reversible) (No40), encoded by atp1 [ATMG01190] and AT5G08670 and ATP3 [AT2G33040] and AT5G47030 and AT1G51650 and ATPQ [AT3G52300].
- 4.8991e-06 prot_P83483 [cytosol] + 4.8991e-06 prot_P92549 [cytosol] + 4.8991e-06 prot_Q96250 [cytosol] + 4.8991e-06 prot_Q96251 [cytosol] + 4.8991e-06 prot_Q96253 [cytosol] + 4.8991e-06 prot_Q9FT52 [cytosol] + 4.8991e-06 prot_P92547 [cytosol] + pmet_cplx5_m_REV [cytosol] -> Adenosine diphosphate [mitochondrion] + Orthophosphate [mitochondrion] + 3 H+ [intermembraneSpace]. ATP synthase (reversible) (No43), encoded by atp1 [ATMG01190] and AT5G08670 and ATP3 [AT2G33040] and ATP5 [AT5G13450] and AT1G51650 and ATMG01170 and ATPQ [AT3G52300].
- 4.8991e-06 prot_P83483 [cytosol] + 4.8991e-06 prot_P92549 [cytosol] + 4.8991e-06 prot_Q96250 [cytosol] + 4.8991e-06 prot_Q96253 [cytosol] + 4.8991e-06 prot_Q9FT52 [cytosol] + 4.8991e-06 prot_Q96252 [cytosol] + 4.8991e-06 prot_P92547 [cytosol] + pmet_cplx5_m_REV [cytosol] -> Adenosine diphosphate [mitochondrion] + Orthophosphate [mitochondrion] + 3 H+ [intermembraneSpace]. ATP synthase (reversible) (No46), encoded by atp1 [ATMG01190] and AT5G08670 and ATP3 [AT2G33040] and AT5G47030 and AT1G51650 and ATMG01170 and ATPQ [AT3G52300].
- 59.7125 prot_pool -> prot_P83484 in the cytosol. draw_prot_P83484, encoded by AT5G08690.
- pmet_cplx5_m [mitochondrion] + 6.1866e-07 prot_P92549 [cytosol] + 6.1866e-07 prot_Q04613 [cytosol] + 6.1866e-07 prot_Q96250 [cytosol] + 6.1866e-07 prot_Q96251 [cytosol] + 6.1866e-07 prot_Q96253 [cytosol] + 6.1866e-07 prot_Q9FT52 [cytosol] + 6.1866e-07 prot_P83484 [cytosol] -> 2 H+ [mitochondrion] + H2O [mitochondrion] + Adenosine triphosphate [mitochondrion]. ATP synthase (No26), encoded by atp1 [ATMG01190] and AT5G08690 and ATP3 [AT2G33040] and ATP5 [AT5G13450] and AT1G51650 and ATMG00640 and ATPQ [AT3G52300].
- pmet_cplx5_m [mitochondrion] + 6.1866e-07 prot_P92549 [cytosol] + 6.1866e-07 prot_Q04613 [cytosol] + 6.1866e-07 prot_Q96250 [cytosol] + 6.1866e-07 prot_Q96253 [cytosol] + 6.1866e-07 prot_Q9FT52 [cytosol] + 6.1866e-07 prot_P83484 [cytosol] + 6.1866e-07 prot_Q96252 [cytosol] -> 2 H+ [mitochondrion] + H2O [mitochondrion] + Adenosine triphosphate [mitochondrion]. ATP synthase (No29), encoded by atp1 [ATMG01190] and AT5G08690 and ATP3 [AT2G33040] and AT5G47030 and AT1G51650 and ATMG00640 and ATPQ [AT3G52300].
- pmet_cplx5_m [mitochondrion] + 6.1866e-07 prot_P92549 [cytosol] + 6.1866e-07 prot_Q04613 [cytosol] + 6.1866e-07 prot_Q96250 [cytosol] + 6.1866e-07 prot_Q96251 [cytosol] + 6.1866e-07 prot_Q96253 [cytosol] + 6.1866e-07 prot_Q9FT52 [cytosol] + 6.1866e-07 prot_P83484 [cytosol] + 6.1866e-07 prot_P92547 [cytosol] -> 2 H+ [mitochondrion] + H2O [mitochondrion] + Adenosine triphosphate [mitochondrion]. ATP synthase (No32), encoded by atp1 [ATMG01190] and AT5G08690 and ATP3 [AT2G33040] and ATP5 [AT5G13450] and AT1G51650 and ATMG01170 and ATMG00640 and ATPQ [AT3G52300].
- pmet_cplx5_m [mitochondrion] + 6.1866e-07 prot_P92549 [cytosol] + 6.1866e-07 prot_Q04613 [cytosol] + 6.1866e-07 prot_Q96250 [cytosol] + 6.1866e-07 prot_Q96253 [cytosol] + 6.1866e-07 prot_Q9FT52 [cytosol] + 6.1866e-07 prot_P83484 [cytosol] + 6.1866e-07 prot_Q96252 [cytosol] + 6.1866e-07 prot_P92547 [cytosol] -> 2 H+ [mitochondrion] + H2O [mitochondrion] + Adenosine triphosphate [mitochondrion]. ATP synthase (No35), encoded by atp1 [ATMG01190] and AT5G08690 and ATP3 [AT2G33040] and AT5G47030 and AT1G51650 and ATMG01170 and ATMG00640 and ATPQ [AT3G52300].
- pmet_cplx5_m [mitochondrion] + 6.1866e-07 prot_P92549 [cytosol] + 6.1866e-07 prot_Q96250 [cytosol] + 6.1866e-07 prot_Q96251 [cytosol] + 6.1866e-07 prot_Q96253 [cytosol] + 6.1866e-07 prot_Q9FT52 [cytosol] + 6.1866e-07 prot_P83484 [cytosol] -> 2 H+ [mitochondrion] + H2O [mitochondrion] + Adenosine triphosphate [mitochondrion]. ATP synthase (No38), encoded by atp1 [ATMG01190] and AT5G08690 and ATP3 [AT2G33040] and ATP5 [AT5G13450] and AT1G51650 and ATPQ [AT3G52300].
- pmet_cplx5_m [mitochondrion] + 6.1866e-07 prot_P92549 [cytosol] + 6.1866e-07 prot_Q96250 [cytosol] + 6.1866e-07 prot_Q96253 [cytosol] + 6.1866e-07 prot_Q9FT52 [cytosol] + 6.1866e-07 prot_P83484 [cytosol] + 6.1866e-07 prot_Q96252 [cytosol] -> 2 H+ [mitochondrion] + H2O [mitochondrion] + Adenosine triphosphate [mitochondrion]. ATP synthase (No41), encoded by atp1 [ATMG01190] and AT5G08690 and ATP3 [AT2G33040] and AT5G47030 and AT1G51650 and ATPQ [AT3G52300].
- pmet_cplx5_m [mitochondrion] + 6.1866e-07 prot_P92549 [cytosol] + 6.1866e-07 prot_Q96250 [cytosol] + 6.1866e-07 prot_Q96251 [cytosol] + 6.1866e-07 prot_Q96253 [cytosol] + 6.1866e-07 prot_Q9FT52 [cytosol] + 6.1866e-07 prot_P83484 [cytosol] + 6.1866e-07 prot_P92547 [cytosol] -> 2 H+ [mitochondrion] + H2O [mitochondrion] + Adenosine triphosphate [mitochondrion]. ATP synthase (No44), encoded by atp1 [ATMG01190] and AT5G08690 and ATP3 [AT2G33040] and ATP5 [AT5G13450] and AT1G51650 and ATMG01170 and ATPQ [AT3G52300].
- pmet_cplx5_m [mitochondrion] + 6.1866e-07 prot_P92549 [cytosol] + 6.1866e-07 prot_Q96250 [cytosol] + 6.1866e-07 prot_Q96253 [cytosol] + 6.1866e-07 prot_Q9FT52 [cytosol] + 6.1866e-07 prot_P83484 [cytosol] + 6.1866e-07 prot_Q96252 [cytosol] + 6.1866e-07 prot_P92547 [cytosol] -> 2 H+ [mitochondrion] + H2O [mitochondrion] + Adenosine triphosphate [mitochondrion]. ATP synthase (No47), encoded by atp1 [ATMG01190] and AT5G08690 and ATP3 [AT2G33040] and AT5G47030 and AT1G51650 and ATMG01170 and ATPQ [AT3G52300].
- 4.8991e-06 prot_P92549 [cytosol] + 4.8991e-06 prot_Q04613 [cytosol] + 4.8991e-06 prot_Q96250 [cytosol] + 4.8991e-06 prot_Q96251 [cytosol] + 4.8991e-06 prot_Q96253 [cytosol] + 4.8991e-06 prot_Q9FT52 [cytosol] + 4.8991e-06 prot_P83484 [cytosol] + pmet_cplx5_m_REV [cytosol] -> Adenosine diphosphate [mitochondrion] + Orthophosphate [mitochondrion] + 3 H+ [intermembraneSpace]. ATP synthase (reversible) (No26), encoded by atp1 [ATMG01190] and AT5G08690 and ATP3 [AT2G33040] and ATP5 [AT5G13450] and AT1G51650 and ATMG00640 and ATPQ [AT3G52300].
- 4.8991e-06 prot_P92549 [cytosol] + 4.8991e-06 prot_Q04613 [cytosol] + 4.8991e-06 prot_Q96250 [cytosol] + 4.8991e-06 prot_Q96253 [cytosol] + 4.8991e-06 prot_Q9FT52 [cytosol] + 4.8991e-06 prot_P83484 [cytosol] + 4.8991e-06 prot_Q96252 [cytosol] + pmet_cplx5_m_REV [cytosol] -> Adenosine diphosphate [mitochondrion] + Orthophosphate [mitochondrion] + 3 H+ [intermembraneSpace]. ATP synthase (reversible) (No29), encoded by atp1 [ATMG01190] and AT5G08690 and ATP3 [AT2G33040] and AT5G47030 and AT1G51650 and ATMG00640 and ATPQ [AT3G52300].
- 4.8991e-06 prot_P92549 [cytosol] + 4.8991e-06 prot_Q04613 [cytosol] + 4.8991e-06 prot_Q96250 [cytosol] + 4.8991e-06 prot_Q96251 [cytosol] + 4.8991e-06 prot_Q96253 [cytosol] + 4.8991e-06 prot_Q9FT52 [cytosol] + 4.8991e-06 prot_P83484 [cytosol] + 4.8991e-06 prot_P92547 [cytosol] + pmet_cplx5_m_REV [cytosol] -> Adenosine diphosphate [mitochondrion] + Orthophosphate [mitochondrion] + 3 H+ [intermembraneSpace]. ATP synthase (reversible) (No32), encoded by atp1 [ATMG01190] and AT5G08690 and ATP3 [AT2G33040] and ATP5 [AT5G13450] and AT1G51650 and ATMG01170 and ATMG00640 and ATPQ [AT3G52300].
- 4.8991e-06 prot_P92549 [cytosol] + 4.8991e-06 prot_Q04613 [cytosol] + 4.8991e-06 prot_Q96250 [cytosol] + 4.8991e-06 prot_Q96253 [cytosol] + 4.8991e-06 prot_Q9FT52 [cytosol] + 4.8991e-06 prot_P83484 [cytosol] + 4.8991e-06 prot_Q96252 [cytosol] + 4.8991e-06 prot_P92547 [cytosol] + pmet_cplx5_m_REV [cytosol] -> Adenosine diphosphate [mitochondrion] + Orthophosphate [mitochondrion] + 3 H+ [intermembraneSpace]. ATP synthase (reversible) (No35), encoded by atp1 [ATMG01190] and AT5G08690 and ATP3 [AT2G33040] and AT5G47030 and AT1G51650 and ATMG01170 and ATMG00640 and ATPQ [AT3G52300].
- 4.8991e-06 prot_P92549 [cytosol] + 4.8991e-06 prot_Q96250 [cytosol] + 4.8991e-06 prot_Q96251 [cytosol] + 4.8991e-06 prot_Q96253 [cytosol] + 4.8991e-06 prot_Q9FT52 [cytosol] + 4.8991e-06 prot_P83484 [cytosol] + pmet_cplx5_m_REV [cytosol] -> Adenosine diphosphate [mitochondrion] + Orthophosphate [mitochondrion] + 3 H+ [intermembraneSpace]. ATP synthase (reversible) (No38), encoded by atp1 [ATMG01190] and AT5G08690 and ATP3 [AT2G33040] and ATP5 [AT5G13450] and AT1G51650 and ATPQ [AT3G52300].
- 4.8991e-06 prot_P92549 [cytosol] + 4.8991e-06 prot_Q96250 [cytosol] + 4.8991e-06 prot_Q96253 [cytosol] + 4.8991e-06 prot_Q9FT52 [cytosol] + 4.8991e-06 prot_P83484 [cytosol] + 4.8991e-06 prot_Q96252 [cytosol] + pmet_cplx5_m_REV [cytosol] -> Adenosine diphosphate [mitochondrion] + Orthophosphate [mitochondrion] + 3 H+ [intermembraneSpace]. ATP synthase (reversible) (No41), encoded by atp1 [ATMG01190] and AT5G08690 and ATP3 [AT2G33040] and AT5G47030 and AT1G51650 and ATPQ [AT3G52300].
- 4.8991e-06 prot_P92549 [cytosol] + 4.8991e-06 prot_Q96250 [cytosol] + 4.8991e-06 prot_Q96251 [cytosol] + 4.8991e-06 prot_Q96253 [cytosol] + 4.8991e-06 prot_Q9FT52 [cytosol] + 4.8991e-06 prot_P83484 [cytosol] + 4.8991e-06 prot_P92547 [cytosol] + pmet_cplx5_m_REV [cytosol] -> Adenosine diphosphate [mitochondrion] + Orthophosphate [mitochondrion] + 3 H+ [intermembraneSpace]. ATP synthase (reversible) (No44), encoded by atp1 [ATMG01190] and AT5G08690 and ATP3 [AT2G33040] and ATP5 [AT5G13450] and AT1G51650 and ATMG01170 and ATPQ [AT3G52300].
- 4.8991e-06 prot_P92549 [cytosol] + 4.8991e-06 prot_Q96250 [cytosol] + 4.8991e-06 prot_Q96253 [cytosol] + 4.8991e-06 prot_Q9FT52 [cytosol] + 4.8991e-06 prot_P83484 [cytosol] + 4.8991e-06 prot_Q96252 [cytosol] + 4.8991e-06 prot_P92547 [cytosol] + pmet_cplx5_m_REV [cytosol] -> Adenosine diphosphate [mitochondrion] + Orthophosphate [mitochondrion] + 3 H+ [intermembraneSpace]. ATP synthase (reversible) (No47), encoded by atp1 [ATMG01190] and AT5G08690 and ATP3 [AT2G33040] and AT5G47030 and AT1G51650 and ATMG01170 and ATPQ [AT3G52300].
- 38.9361 prot_pool -> in the cytosol. draw_prot_P83755, encoded by psbA [ArthCp002].
- 13.9343 prot_pool -> prot_P92533 in the cytosol. draw_prot_P92533, encoded by unknown_4.
- 39.7288 prot_pool -> prot_P92547 in the cytosol. draw_prot_P92547, encoded by unknown_5.
- pmet_cplx5_m [mitochondrion] + 6.1866e-07 prot_P92549 [cytosol] + 6.1866e-07 prot_Q04613 [cytosol] + 6.1866e-07 prot_Q96250 [cytosol] + 6.1866e-07 prot_Q96251 [cytosol] + 6.1866e-07 prot_Q96253 [cytosol] + 6.1866e-07 prot_Q9FT52 [cytosol] + 6.1866e-07 prot_Q9C5A9 [cytosol] + 6.1866e-07 prot_P92547 [cytosol] -> 2 H+ [mitochondrion] + H2O [mitochondrion] + Adenosine triphosphate [mitochondrion]. ATP synthase (No33), encoded by atp1 [ATMG01190] and AT5G08680 and ATP3 [AT2G33040] and ATP5 [AT5G13450] and AT1G51650 and ATMG01170 and ATMG00640 and ATPQ [AT3G52300].
- pmet_cplx5_m [mitochondrion] + 6.1866e-07 prot_P92549 [cytosol] + 6.1866e-07 prot_Q04613 [cytosol] + 6.1866e-07 prot_Q96250 [cytosol] + 6.1866e-07 prot_Q96253 [cytosol] + 6.1866e-07 prot_Q9FT52 [cytosol] + 6.1866e-07 prot_Q9C5A9 [cytosol] + 6.1866e-07 prot_Q96252 [cytosol] + 6.1866e-07 prot_P92547 [cytosol] -> 2 H+ [mitochondrion] + H2O [mitochondrion] + Adenosine triphosphate [mitochondrion]. ATP synthase (No36), encoded by atp1 [ATMG01190] and AT5G08680 and ATP3 [AT2G33040] and AT5G47030 and AT1G51650 and ATMG01170 and ATMG00640 and ATPQ [AT3G52300].
- pmet_cplx5_m [mitochondrion] + 6.1866e-07 prot_P92549 [cytosol] + 6.1866e-07 prot_Q96250 [cytosol] + 6.1866e-07 prot_Q96251 [cytosol] + 6.1866e-07 prot_Q96253 [cytosol] + 6.1866e-07 prot_Q9FT52 [cytosol] + 6.1866e-07 prot_Q9C5A9 [cytosol] + 6.1866e-07 prot_P92547 [cytosol] -> 2 H+ [mitochondrion] + H2O [mitochondrion] + Adenosine triphosphate [mitochondrion]. ATP synthase (No45), encoded by atp1 [ATMG01190] and AT5G08680 and ATP3 [AT2G33040] and ATP5 [AT5G13450] and AT1G51650 and ATMG01170 and ATPQ [AT3G52300].
- pmet_cplx5_m [mitochondrion] + 6.1866e-07 prot_P92549 [cytosol] + 6.1866e-07 prot_Q96250 [cytosol] + 6.1866e-07 prot_Q96253 [cytosol] + 6.1866e-07 prot_Q9FT52 [cytosol] + 6.1866e-07 prot_Q9C5A9 [cytosol] + 6.1866e-07 prot_Q96252 [cytosol] + 6.1866e-07 prot_P92547 [cytosol] -> 2 H+ [mitochondrion] + H2O [mitochondrion] + Adenosine triphosphate [mitochondrion]. ATP synthase (No48), encoded by atp1 [ATMG01190] and AT5G08680 and ATP3 [AT2G33040] and AT5G47030 and AT1G51650 and ATMG01170 and ATPQ [AT3G52300].
- 4.8991e-06 prot_P92549 [cytosol] + 4.8991e-06 prot_Q04613 [cytosol] + 4.8991e-06 prot_Q96250 [cytosol] + 4.8991e-06 prot_Q96251 [cytosol] + 4.8991e-06 prot_Q96253 [cytosol] + 4.8991e-06 prot_Q9FT52 [cytosol] + 4.8991e-06 prot_Q9C5A9 [cytosol] + 4.8991e-06 prot_P92547 [cytosol] + pmet_cplx5_m_REV [cytosol] -> Adenosine diphosphate [mitochondrion] + Orthophosphate [mitochondrion] + 3 H+ [intermembraneSpace]. ATP synthase (reversible) (No33), encoded by atp1 [ATMG01190] and AT5G08680 and ATP3 [AT2G33040] and ATP5 [AT5G13450] and AT1G51650 and ATMG01170 and ATMG00640 and ATPQ [AT3G52300].
- 4.8991e-06 prot_P92549 [cytosol] + 4.8991e-06 prot_Q04613 [cytosol] + 4.8991e-06 prot_Q96250 [cytosol] + 4.8991e-06 prot_Q96253 [cytosol] + 4.8991e-06 prot_Q9FT52 [cytosol] + 4.8991e-06 prot_Q9C5A9 [cytosol] + 4.8991e-06 prot_Q96252 [cytosol] + 4.8991e-06 prot_P92547 [cytosol] + pmet_cplx5_m_REV [cytosol] -> Adenosine diphosphate [mitochondrion] + Orthophosphate [mitochondrion] + 3 H+ [intermembraneSpace]. ATP synthase (reversible) (No36), encoded by atp1 [ATMG01190] and AT5G08680 and ATP3 [AT2G33040] and AT5G47030 and AT1G51650 and ATMG01170 and ATMG00640 and ATPQ [AT3G52300].
- 4.8991e-06 prot_P92549 [cytosol] + 4.8991e-06 prot_Q96250 [cytosol] + 4.8991e-06 prot_Q96251 [cytosol] + 4.8991e-06 prot_Q96253 [cytosol] + 4.8991e-06 prot_Q9FT52 [cytosol] + 4.8991e-06 prot_Q9C5A9 [cytosol] + 4.8991e-06 prot_P92547 [cytosol] + pmet_cplx5_m_REV [cytosol] -> Adenosine diphosphate [mitochondrion] + Orthophosphate [mitochondrion] + 3 H+ [intermembraneSpace]. ATP synthase (reversible) (No45), encoded by atp1 [ATMG01190] and AT5G08680 and ATP3 [AT2G33040] and ATP5 [AT5G13450] and AT1G51650 and ATMG01170 and ATPQ [AT3G52300].
- 4.8991e-06 prot_P92549 [cytosol] + 4.8991e-06 prot_Q96250 [cytosol] + 4.8991e-06 prot_Q96253 [cytosol] + 4.8991e-06 prot_Q9FT52 [cytosol] + 4.8991e-06 prot_Q9C5A9 [cytosol] + 4.8991e-06 prot_Q96252 [cytosol] + 4.8991e-06 prot_P92547 [cytosol] + pmet_cplx5_m_REV [cytosol] -> Adenosine diphosphate [mitochondrion] + Orthophosphate [mitochondrion] + 3 H+ [intermembraneSpace]. ATP synthase (reversible) (No48), encoded by atp1 [ATMG01190] and AT5G08680 and ATP3 [AT2G33040] and AT5G47030 and AT1G51650 and ATMG01170 and ATPQ [AT3G52300].
- 55.045 prot_pool -> prot_P92549 in the cytosol. draw_prot_P92549, encoded by unknown_6.
- pmet_cplx5_m [mitochondrion] + 6.1866e-07 prot_P92549 [cytosol] + 6.1866e-07 prot_Q04613 [cytosol] + 6.1866e-07 prot_Q96250 [cytosol] + 6.1866e-07 prot_Q96251 [cytosol] + 6.1866e-07 prot_Q96253 [cytosol] + 6.1866e-07 prot_Q9FT52 [cytosol] + 6.1866e-07 prot_Q9C5A9 [cytosol] -> 2 H+ [mitochondrion] + H2O [mitochondrion] + Adenosine triphosphate [mitochondrion]. ATP synthase (No27), encoded by atp1 [ATMG01190] and AT5G08680 and ATP3 [AT2G33040] and ATP5 [AT5G13450] and AT1G51650 and ATMG00640 and ATPQ [AT3G52300].
- pmet_cplx5_m [mitochondrion] + 6.1866e-07 prot_P92549 [cytosol] + 6.1866e-07 prot_Q04613 [cytosol] + 6.1866e-07 prot_Q96250 [cytosol] + 6.1866e-07 prot_Q96253 [cytosol] + 6.1866e-07 prot_Q9FT52 [cytosol] + 6.1866e-07 prot_Q9C5A9 [cytosol] + 6.1866e-07 prot_Q96252 [cytosol] -> 2 H+ [mitochondrion] + H2O [mitochondrion] + Adenosine triphosphate [mitochondrion]. ATP synthase (No30), encoded by atp1 [ATMG01190] and AT5G08680 and ATP3 [AT2G33040] and AT5G47030 and AT1G51650 and ATMG00640 and ATPQ [AT3G52300].
- pmet_cplx5_m [mitochondrion] + 6.1866e-07 prot_P92549 [cytosol] + 6.1866e-07 prot_Q96250 [cytosol] + 6.1866e-07 prot_Q96251 [cytosol] + 6.1866e-07 prot_Q96253 [cytosol] + 6.1866e-07 prot_Q9FT52 [cytosol] + 6.1866e-07 prot_Q9C5A9 [cytosol] -> 2 H+ [mitochondrion] + H2O [mitochondrion] + Adenosine triphosphate [mitochondrion]. ATP synthase (No39), encoded by atp1 [ATMG01190] and AT5G08680 and ATP3 [AT2G33040] and ATP5 [AT5G13450] and AT1G51650 and ATPQ [AT3G52300].
- pmet_cplx5_m [mitochondrion] + 6.1866e-07 prot_P92549 [cytosol] + 6.1866e-07 prot_Q96250 [cytosol] + 6.1866e-07 prot_Q96253 [cytosol] + 6.1866e-07 prot_Q9FT52 [cytosol] + 6.1866e-07 prot_Q9C5A9 [cytosol] + 6.1866e-07 prot_Q96252 [cytosol] -> 2 H+ [mitochondrion] + H2O [mitochondrion] + Adenosine triphosphate [mitochondrion]. ATP synthase (No42), encoded by atp1 [ATMG01190] and AT5G08680 and ATP3 [AT2G33040] and AT5G47030 and AT1G51650 and ATPQ [AT3G52300].
- 4.8991e-06 prot_P92549 [cytosol] + 4.8991e-06 prot_Q04613 [cytosol] + 4.8991e-06 prot_Q96250 [cytosol] + 4.8991e-06 prot_Q96251 [cytosol] + 4.8991e-06 prot_Q96253 [cytosol] + 4.8991e-06 prot_Q9FT52 [cytosol] + 4.8991e-06 prot_Q9C5A9 [cytosol] + pmet_cplx5_m_REV [cytosol] -> Adenosine diphosphate [mitochondrion] + Orthophosphate [mitochondrion] + 3 H+ [intermembraneSpace]. ATP synthase (reversible) (No27), encoded by atp1 [ATMG01190] and AT5G08680 and ATP3 [AT2G33040] and ATP5 [AT5G13450] and AT1G51650 and ATMG00640 and ATPQ [AT3G52300].
- 4.8991e-06 prot_P92549 [cytosol] + 4.8991e-06 prot_Q04613 [cytosol] + 4.8991e-06 prot_Q96250 [cytosol] + 4.8991e-06 prot_Q96253 [cytosol] + 4.8991e-06 prot_Q9FT52 [cytosol] + 4.8991e-06 prot_Q9C5A9 [cytosol] + 4.8991e-06 prot_Q96252 [cytosol] + pmet_cplx5_m_REV [cytosol] -> Adenosine diphosphate [mitochondrion] + Orthophosphate [mitochondrion] + 3 H+ [intermembraneSpace]. ATP synthase (reversible) (No30), encoded by atp1 [ATMG01190] and AT5G08680 and ATP3 [AT2G33040] and AT5G47030 and AT1G51650 and ATMG00640 and ATPQ [AT3G52300].
- 4.8991e-06 prot_P92549 [cytosol] + 4.8991e-06 prot_Q96250 [cytosol] + 4.8991e-06 prot_Q96251 [cytosol] + 4.8991e-06 prot_Q96253 [cytosol] + 4.8991e-06 prot_Q9FT52 [cytosol] + 4.8991e-06 prot_Q9C5A9 [cytosol] + pmet_cplx5_m_REV [cytosol] -> Adenosine diphosphate [mitochondrion] + Orthophosphate [mitochondrion] + 3 H+ [intermembraneSpace]. ATP synthase (reversible) (No39), encoded by atp1 [ATMG01190] and AT5G08680 and ATP3 [AT2G33040] and ATP5 [AT5G13450] and AT1G51650 and ATPQ [AT3G52300].